Retinol metabolism in Streptococcus pyogenes serotype M3 (strain SSI-1)
Subsystem of Path2Models BMID000000141225, a genome-scale metabolic model of Streptococcus pyogenes serotype M3 (strain SSI-1). It holds 2 reactions and 2 genes.
The model assigns no subsystems; reactions are grouped by the KEGG pathway of their KEGG reaction, so a group may be only a fragment of its pathway. Arrows are two-way because the pipeline did not curate directions.

1. retinol:NAD+ oxidoreductase, EC 1.1.1.1, 1.1.1.105
   H(+) + NADH(2-) + retinal ⇌ all-trans-retinol + NAD(+)  (intracellular)
   Genes: SPs0038 or SPs0972

2. retinol: NADP+ oxidoreductase, EC 1.1.1.-, 1.1.1.105, 1.1.1.300
   H(+) + retinal + NADPH ⇌ all-trans-retinol + NADP(+)  (intracellular)
   Genes: SPs0038 or SPs0972

Genes: SPs0038, SPs0972